One subsystem of AGORA2 Streptococcus pneumoniae GA19101, a genome-scale metabolic model of Streptococcus pneumoniae GA19101, version 2.01: 92 reactions and 3 genes.

- 10-methyl-undecanoyl-ACP + H+ + Malonyl-[acyl-carrier protein] => 12-methyl-3-oxo-tridecanoyl-ACP + acyl carrier protein + CO2 in the cytosol. 10-methyl-undecanoyl-ACPmalonyl-[acyl-carrier-protein] C-acyltransferase (decarboxylating) (EC 2.3.1.41), encoded by CN56_RS05075 and CN56_RS05100. MetaNetX MNXR47572.
- 12-methyl-3-oxo-tridecanoyl-ACP + H+ + NADPH <=> 12-methyl-3-hydroxy-tridecanoyl-ACP + NADP+ in the cytosol. 12-methyl-3-oxo-tridecanoyl-ACPNADP+ oxidoreductase (EC 1.1.1.100), encoded by CN56_RS05095. MetaNetX MNXR27700.
- 12-methyl-tridecanoyl-ACP + H+ + Malonyl-[acyl-carrier protein] => 14-methyl-3-oxo-pentadecanoyl-ACP + acyl carrier protein + CO2 in the cytosol. 12-methyl-tridecanoyl-ACPmalonyl-[acyl-carrier-protein] C-acyltransferase (decarboxylating) (EC 2.3.1.41), encoded by CN56_RS05075 and CN56_RS05100. MetaNetX MNXR47573.
- 14-methyl-3-oxo-pentadecanoyl-ACP + H+ + NADPH <=> 14-methyl-3-hydroxy-pentadecanoyl-ACP + NADP+ in the cytosol. 14-methyl-3-oxo-pentadecanoyl-ACPNADP+ oxidoreductase (EC 1.1.1.100), encoded by CN56_RS05095. MetaNetX MNXR27704.
- 2-methylpropionyl-ACP,isobutyryl-ACP + H+ + Malonyl-[acyl-carrier protein] => 4-methyl-3-oxo-pentanoyl-ACP + acyl carrier protein + CO2 in the cytosol. 2-methylpropionyl-ACPmalonyl-[acyl-carrier-protein] C-acyltransferase (decarboxylating) (EC 2.3.1.41), encoded by CN56_RS05100 and CN56_RS05075. MetaNetX MNXR47568.
- 4-methyl-3-oxo-pentanoyl-ACP + H+ + NADPH <=> 4-methyl-3-hydroxy-pentanoyl-ACP + NADP+ in the cytosol. 4-methyl-3-oxo-pentanoyl-ACPNADP+ oxidoreductase (EC 1.1.1.100), encoded by CN56_RS05095. MetaNetX MNXR27684.
- 3-methylbutanoyl-ACP,isovaleryl-ACP + H+ + Malonyl-[acyl-carrier protein] => 5-methyl-3-oxo-hexanoyl-ACP + acyl carrier protein + CO2 in the cytosol. 3-methylbutanoyl-ACPmalonyl-[acyl-carrier-protein] C-acyltransferase (decarboxylating) (EC 2.3.1.41), encoded by CN56_RS05075 and CN56_RS05100. MetaNetX MNXR47561.
- 5-methyl-3-oxo-hexanoyl-ACP + H+ + NADPH <=> 5-methyl-3-hydroxy-hexanoyl-ACP + NADP+ in the cytosol. 5-methyl-3-oxo-hexanoyl-ACPNADP+ oxidoreductase (EC 1.1.1.100), encoded by CN56_RS05095. MetaNetX MNXR27659.
- 5-methyl-3-hydroxy-hexanoyl-ACP => 5-methyl-trans-hex-2-enoyl-ACP + H2O in the cytosol. 5-methyl-3-hydroxy-hexanoyl-ACP hydro-lyase (EC 4.2.1.59), no gene assigned. MetaNetX MNXR27660.
- 5-methyl-trans-hex-2-enoyl-ACP + H+ + NADH => 5-methyl-hexanoyl-ACP + NAD+ in the cytosol. 5-methyl-trans-hex-2-enoyl-ACPNAD+ oxidoreductase (A-specific) (EC 1.3.1.9), no gene assigned. MetaNetX MNXR27713.
- 5-methyl-hexanoyl-ACP + H+ + Malonyl-[acyl-carrier protein] => 7-methyl-3-oxo-octanoyl-ACP + acyl carrier protein + CO2 in the cytosol. 5-methyl-hexanoyl-ACPmalonyl-[acyl-carrier-protein] C-acyltransferase (decarboxylating) (EC 2.3.1.41), encoded by CN56_RS05075 and CN56_RS05100. MetaNetX MNXR47562.
- 7-methyl-3-oxo-octanoyl-ACP + H+ + NADPH <=> 7-methyl-3-hydroxy-octanoyl-ACP + NADP+ in the cytosol. 7-methyl-3-oxo-octanoyl-ACPNADP+ oxidoreductase (EC 1.1.1.100), encoded by CN56_RS05095. MetaNetX MNXR27663.
- 7-methyl-3-hydroxy-octanoyl-ACP => 7-methyl-trans-oct-2-enoyl-ACP + H2O in the cytosol. 7-methyl-3-hydroxy-octanoyl-ACP hydro-lyase (EC 4.2.1.59), no gene assigned. MetaNetX MNXR27664.
- 7-methyl-trans-oct-2-enoyl-ACP + H+ + NADH => 7-methyl-octanoyl-ACP + NAD+ in the cytosol. 7-methyl-trans-oct-2-enoyl-ACPNAD+ oxidoreductase (A-specific) (EC 1.3.1.9), no gene assigned. MetaNetX MNXR27714.
- 7-methyl-octanoyl-ACP + H+ + Malonyl-[acyl-carrier protein] => 9-methyl-3-oxo-decanoyl-ACP + acyl carrier protein + CO2 in the cytosol. 7-methyl-octanoyl-ACPmalonyl-[acyl-carrier-protein] C-acyltransferase (decarboxylating) (EC 2.3.1.41), encoded by CN56_RS05100 and CN56_RS05075. MetaNetX MNXR47563.
- 9-methyl-3-oxo-decanoyl-ACP + H+ + NADPH <=> 9-methyl-3-hydroxy-decanoyl-ACP + NADP+ in the cytosol. 9-methyl-3-oxo-decanoyl-ACPNADP+ oxidoreductase (EC 1.1.1.100), encoded by CN56_RS05095. MetaNetX MNXR27667.
- 9-methyl-3-hydroxy-decanoyl-ACP => 9-methyl-trans-dec-2-enoyl-ACP + H2O in the cytosol. 9-methyl-3-hydroxy-decanoyl-ACP hydro-lyase (EC 4.2.1.59), no gene assigned. MetaNetX MNXR27668.
- 9-methyl-trans-dec-2-enoyl-ACP + H+ + NADH => 9-methyl-decanoyl-ACP + NAD+ in the cytosol. 9-methyl-trans-dec-2-enoyl-ACPNAD+ oxidoreductase (A-specific) (EC 1.3.1.9), no gene assigned. MetaNetX MNXR27715.
- 9-methyl-decanoyl-ACP + H+ + Malonyl-[acyl-carrier protein] => 11-methyl-3-oxo-dodecanoyl-ACP + acyl carrier protein + CO2 in the cytosol. 9-methyl-decanoyl-ACPmalonyl-[acyl-carrier-protein] C-acyltransferase (decarboxylating) (EC 2.3.1.41), encoded by CN56_RS05075 and CN56_RS05100. MetaNetX MNXR47564.
- 11-methyl-3-oxo-dodecanoyl-ACP + H+ + NADPH <=> 11-methyl-3-hydroxy-dodecanoyl-ACP + NADP+ in the cytosol. 11-methyl-3-oxo-dodecanoyl-ACPNADP+ oxidoreductase (EC 1.1.1.100), encoded by CN56_RS05095. MetaNetX MNXR27671.
- 11-methyl-3-hydroxy-dodecanoyl-ACP => 11-methyl-trans-dodec-2-enoyl-ACP + H2O in the cytosol. 11-methyl-3-hydroxy-dodecanoyl-ACP hydro-lyase (EC 4.2.1.59), no gene assigned. MetaNetX MNXR27672.
- 11-methyl-trans-dodec-2-enoyl-ACP + H+ + NADH => 11-methyl-dodecanoyl-ACP + NAD+ in the cytosol. 11-methyl-trans-dodec-2-enoyl-ACPNAD+ oxidoreductase (A-specific) (EC 1.3.1.9), no gene assigned. MetaNetX MNXR27716.
- 11-methyl-dodecanoyl-ACP + H+ + Malonyl-[acyl-carrier protein] => 13-methyl-3-oxo-tetra-decanoyl-ACP + acyl carrier protein + CO2 in the cytosol. 11-methyl-dodecanoyl-ACPmalonyl-[acyl-carrier-protein] C-acyltransferase (decarboxylating) (EC 2.3.1.41), encoded by CN56_RS05075 and CN56_RS05100. MetaNetX MNXR47565.
- 13-methyl-3-oxo-tetra-decanoyl-ACP + H+ + NADPH <=> 13-methyl-3-hydroxy-tetra-decanoyl-ACP + NADP+ in the cytosol. 13-methyl-3-oxo-tetra-decanoyl-ACPNADP+ oxidoreductase (EC 1.1.1.100), encoded by CN56_RS05095. MetaNetX MNXR27675.
- 13-methyl-3-hydroxy-tetra-decanoyl-ACP => 13-methyl-trans-tetra-dec-2-enoyl-ACP + H2O in the cytosol. 13-methyl-3-hydroxy-tetra-decanoyl-ACP hydro-lyase (EC 4.2.1.59), no gene assigned. MetaNetX MNXR27676.
- 13-methyl-trans-tetra-dec-2-enoyl-ACP + H+ + NADH => 13-methyl-tetra-decanoyl-ACP + NAD+ in the cytosol. 13-methyl-trans-tetra-dec-2-enoyl-ACPNAD+ oxidoreductase (A-specific) (EC 1.3.1.9), no gene assigned. MetaNetX MNXR27717.
- 13-methyl-tetra-decanoyl-ACP + H+ + Malonyl-[acyl-carrier protein] => 15-methyl-3-oxo-hexa-decanoyl-ACP + acyl carrier protein + CO2 in the cytosol. 13-methyl-tetra-decanoyl-ACPmalonyl-[acyl-carrier-protein] C-acyltransferase (decarboxylating) (EC 2.3.1.41), encoded by CN56_RS05100 and CN56_RS05075. MetaNetX MNXR47566.
- 15-methyl-3-oxo-hexa-decanoyl-ACP + H+ + NADPH <=> 15-methyl-3-hydroxy-hexa-decanoyl-ACP + NADP+ in the cytosol. 15-methyl-3-oxo-hexa-decanoyl-ACPNADP+ oxidoreductase (EC 1.1.1.100), encoded by CN56_RS05095. MetaNetX MNXR27679.
- 15-methyl-3-hydroxy-hexa-decanoyl-ACP => 15-methyl-trans-hexa-dec-2-enoyl-ACP + H2O in the cytosol. 15-methyl-3-hydroxy-hexa-decanoyl-ACP hydro-lyase (EC 4.2.1.59), no gene assigned. MetaNetX MNXR27680.
- 15-methyl-trans-hexa-dec-2-enoyl-ACP + H+ + NADH => 15-methyl-hexa-decanoyl-ACP + NAD+ in the cytosol. 15-methyl-trans-hexa-dec-2-enoyl-ACPNAD+ oxidoreductase (A-specific) (EC 1.3.1.9), no gene assigned. MetaNetX MNXR27718.
- 2-methylbutanoyl-ACP,2-methylbutyryl-ACP + H+ + Malonyl-[acyl-carrier protein] => 4-methyl-3-oxo-hexanoyl-ACP + acyl carrier protein + CO2 in the cytosol. 4-methyl-3-oxo-hexanoyl-ACPmalonyl-[acyl-carrier-protein] C-acyltransferase (decarboxylating) (EC 2.3.1.41), encoded by CN56_RS05075 and CN56_RS05100. MetaNetX MNXR47554.
- 4-methyl-3-oxo-hexanoyl-ACP + H+ + NADPH <=> 4-methyl-3-hydroxy-hexanoyl-ACP + NADP+ in the cytosol. 4-methyl-3-oxo-hexanoyl-ACPNADP+ oxidoreductase (EC 1.1.1.100), encoded by CN56_RS05095. MetaNetX MNXR27634.
- 4-methyl-3-hydroxy-hexanoyl-ACP => 4-methyl-trans-hex-2-enoyl-ACP + H2O in the cytosol. 4-methyl-3-hydroxy-hexanoyl-ACP hydro-lyase (EC 4.2.1.59), no gene assigned. MetaNetX MNXR27635.
- 4-methyl-trans-hex-2-enoyl-ACP + H+ + NADH => 4-methyl-hexanoyl-ACP + NAD+ in the cytosol. 4-methyl-trans-hex-2-enoyl-ACPNAD+ oxidoreductase (A-specific) (EC 1.3.1.9), no gene assigned. MetaNetX MNXR27707.
- 4-methyl-hexanoyl-ACP + H+ + Malonyl-[acyl-carrier protein] => 6-methyl-3-oxo-octanoyl-ACP + acyl carrier protein + CO2 in the cytosol. 4-methyl-hexanoyl-ACPmalonyl-[acyl-carrier-protein] C-acyltransferase (decarboxylating) (EC 2.3.1.41), encoded by CN56_RS05075 and CN56_RS05100. MetaNetX MNXR47555.
- 6-methyl-3-oxo-octanoyl-ACP + H+ + NADPH <=> 6-methyl-3-hydroxy-octanoyl-ACP + NADP+ in the cytosol. 6-methyl-3-oxo-octanoyl-ACPNADP+ oxidoreductase (EC 1.1.1.100), encoded by CN56_RS05095. MetaNetX MNXR27638.
- 6-methyl-3-hydroxy-octanoyl-ACP => 6-methyl-trans-oct-2-enoyl-ACP + H2O in the cytosol. 6-methyl-3-hydroxy-octanoyl-ACP hydro-lyase (EC 4.2.1.59), no gene assigned. MetaNetX MNXR27639.
- 6-methyl-trans-oct-2-enoyl-ACP + H+ + NADH => 6-methyl-octanoyl-ACP + NAD+ in the cytosol. 6-methyl-trans-oct-2-enoyl-ACPNAD+ oxidoreductase (A-specific) (EC 1.3.1.9), no gene assigned. MetaNetX MNXR27708.
- 6-methyl-octanoyl-ACP + H+ + Malonyl-[acyl-carrier protein] => 8-methyl-3-oxo-decanoyl-ACP + acyl carrier protein + CO2 in the cytosol. 6-methyl-octanoyl-ACPmalonyl-[acyl-carrier-protein] C-acyltransferase (decarboxylating) (EC 2.3.1.41), encoded by CN56_RS05100 and CN56_RS05075. MetaNetX MNXR47556.
- 8-methyl-3-oxo-decanoyl-ACP + H+ + NADPH <=> 8-methyl-3-hydroxy-decanoyl-ACP + NADP+ in the cytosol. 8-methyl-3-oxo-decanoyl-ACPNADP+ oxidoreductase (EC 1.1.1.100), encoded by CN56_RS05095. MetaNetX MNXR27642.
- 8-methyl-3-hydroxy-decanoyl-ACP => 8-methyl-trans-dec-2-enoyl-ACP + H2O in the cytosol. 8-methyl-3-hydroxy-decanoyl-ACP hydro-lyase (EC 4.2.1.59), no gene assigned. MetaNetX MNXR27643.
- 8-methyl-trans-dec-2-enoyl-ACP + H+ + NADH => 8-methyl-decanoyl-ACP + NAD+ in the cytosol. 8-methyl-trans-dec-2-enoyl-ACPNAD+ oxidoreductase (A-specific) (EC 1.3.1.9), no gene assigned. MetaNetX MNXR27709.
- 8-methyl-decanoyl-ACP + H+ + Malonyl-[acyl-carrier protein] => 10-methyl-3-oxo-dodecanoyl-ACP + acyl carrier protein + CO2 in the cytosol. 8-methyl-decanoyl-ACPmalonyl-[acyl-carrier-protein] C-acyltransferase (decarboxylating) (EC 2.3.1.41), encoded by CN56_RS05075 and CN56_RS05100. MetaNetX MNXR47557.
- 10-methyl-3-oxo-dodecanoyl-ACP + H+ + NADPH <=> 10-methyl-3-hydroxy-dodecanoyl-ACP + NADP+ in the cytosol. 10-methyl-3-oxo-dodecanoyl-ACPNADP+ oxidoreductase (EC 1.1.1.100), encoded by CN56_RS05095. MetaNetX MNXR27646.
- 10-methyl-3-hydroxy-dodecanoyl-ACP => 10-methyl-trans-dodec-2-enoyl-ACP + H2O in the cytosol. 10-methyl-3-hydroxy-dodecanoyl-ACP hydro-lyase (EC 4.2.1.59), no gene assigned. MetaNetX MNXR27647.
- 10-methyl-trans-dodec-2-enoyl-ACP + H+ + NADH => 10-methyl-dodecanoyl-ACP + NAD+ in the cytosol. 10-methyl-trans-dodec-2-enoyl-ACPNAD+ oxidoreductase (A-specific) (EC 1.3.1.9), no gene assigned. MetaNetX MNXR27710.
- 10-methyl-dodecanoyl-ACP + H+ + Malonyl-[acyl-carrier protein] => 12-methyl-3-oxo-tetra-decanoyl-ACP + acyl carrier protein + CO2 in the cytosol. 10-methyl-dodecanoyl-ACPmalonyl-[acyl-carrier-protein] C-acyltransferase (decarboxylating) (EC 2.3.1.41), encoded by CN56_RS05100 and CN56_RS05075. MetaNetX MNXR47558.
- 12-methyl-3-oxo-tetra-decanoyl-ACP + H+ + NADPH <=> 12-methyl-3-hydroxy-tetra-decanoyl-ACP + NADP+ in the cytosol. 12-methyl-3-oxo-tetra-decanoyl-ACPNADP+ oxidoreductase (EC 1.1.1.100), encoded by CN56_RS05095. MetaNetX MNXR27650.
- 12-methyl-3-hydroxy-tetra-decanoyl-ACP => 12-methyl-trans-tetra-dec-2-enoyl-ACP + H2O in the cytosol. 12-methyl-3-hydroxy-tetra-decanoyl-ACP hydro-lyase (EC 4.2.1.59), no gene assigned. MetaNetX MNXR27651.
- 12-methyl-trans-tetra-dec-2-enoyl-ACP + H+ + NADH => 12-methyl-tetra-decanoyl-ACP + NAD+ in the cytosol. 12-methyl-trans-tetra-dec-2-enoyl-ACPNAD+ oxidoreductase (A-specific) (EC 1.3.1.9), no gene assigned. MetaNetX MNXR27711.
- 12-methyl-tetra-decanoyl-ACP + H+ + Malonyl-[acyl-carrier protein] => 14-methyl-3-oxo-hexa-decanoyl-ACP + acyl carrier protein + CO2 in the cytosol. 12-methyl-tetra-decanoyl-ACPmalonyl-[acyl-carrier-protein] C-acyltransferase (decarboxylating) (EC 2.3.1.41), encoded by CN56_RS05075 and CN56_RS05100. MetaNetX MNXR47559.
- 14-methyl-3-oxo-hexa-decanoyl-ACP + H+ + NADPH <=> 14-methyl-3-hydroxy-hexa-decanoyl-ACP + NADP+ in the cytosol. 14-methyl-3-oxo-hexa-decanoyl-ACPNADP+ oxidoreductase (EC 1.1.1.100), encoded by CN56_RS05095. MetaNetX MNXR27654.
- 14-methyl-3-hydroxy-hexa-decanoyl-ACP => 14-methyl-trans-hexa-dec-2-enoyl-ACP + H2O in the cytosol. 14-methyl-3-hydroxy-hexa-decanoyl-ACP hydro-lyase (EC 4.2.1.59), no gene assigned. MetaNetX MNXR27655.
- 14-methyl-trans-hexa-dec-2-enoyl-ACP + H+ + NADH => 14-methyl-hexa-decanoyl-ACP + NAD+ in the cytosol. 14-methyl-trans-hexa-dec-2-enoyl-ACPNAD+ oxidoreductase (A-specific) (EC 1.3.1.9), no gene assigned. MetaNetX MNXR27712.
- 4-methyl-pentanoyl-ACP + H+ + Malonyl-[acyl-carrier protein] => 6-methyl-3-oxo-heptanoyl-ACP + acyl carrier protein + CO2 in the cytosol. 4-methyl-pentanoyl-ACPmalonyl-[acyl-carrier-protein] C-acyltransferase (decarboxylating) (EC 2.3.1.41), encoded by CN56_RS05075 and CN56_RS05100. MetaNetX MNXR47569.
- 6-methyl-3-oxo-heptanoyl-ACP + H+ + NADPH <=> 6-methyl-3-hydroxy-heptanoyl-ACP + NADP+ in the cytosol. 6-methyl-3-oxo-heptanoyl-ACPNADP+ oxidoreductase (EC 1.1.1.100), encoded by CN56_RS05095. MetaNetX MNXR27688.
- 6-methyl-heptanoyl-ACP + H+ + Malonyl-[acyl-carrier protein] => 8-methyl-3-oxo-nonanoyl-ACP + acyl carrier protein + CO2 in the cytosol. 6-methyl-heptanoyl-ACPmalonyl-[acyl-carrier-protein] C-acyltransferase (decarboxylating) (EC 2.3.1.41), encoded by CN56_RS05075 and CN56_RS05100. MetaNetX MNXR47570.
- 8-methyl-3-oxo-nonanoyl-ACP + H+ + NADPH <=> 8-methyl-3-hydroxy-nonanoyl-ACP + NADP+ in the cytosol. 8-methyl-3-oxo-nonanoyl-ACPNADP+ oxidoreductase (EC 1.1.1.100), encoded by CN56_RS05095. MetaNetX MNXR27692.
- 8-methyl-nonanoyl-ACP + H+ + Malonyl-[acyl-carrier protein] => 10-methyl-3-oxo-undecanoyl-ACP + acyl carrier protein + CO2 in the cytosol. 8-methyl-nonanoyl-ACPmalonyl-[acyl-carrier-protein] C-acyltransferase (decarboxylating) (EC 2.3.1.41), encoded by CN56_RS05075 and CN56_RS05100. MetaNetX MNXR47571.
- 10-methyl-3-oxo-undecanoyl-ACP + H+ + NADPH <=> 10-methyl-3-hydroxy-undecanoyl-ACP + NADP+ in the cytosol. 10-methyl-3-oxo-undecanoyl-ACPNADP+ oxidoreductase (EC 1.1.1.100), encoded by CN56_RS05095. MetaNetX MNXR27696.
- Acetyl-ACP + H+ + Malonyl-[acyl-carrier protein] => acyl carrier protein + Acetoacetyl-ACP + CO2 in the cytosol. beta-ketoacyl-ACP synthase (EC 2.3.1.41), encoded by CN56_RS05075 and CN56_RS05100. MetaNetX MNXR83172.
- Acetoacetyl-ACP + H+ + NADPH <=> (3R)-3-Hydroxyacyl-[acyl-carrier protein] + NADP+ in the cytosol. 3-oxoacyl-[acyl-carrier-protein] reductase (n-C4:0) (EC 1.1.1.100), encoded by CN56_RS05095. MetaNetX MNXR74285.
- (3R)-3-Hydroxyacyl-[acyl-carrier protein] => But-2-enoyl-[acyl-carrier protein] + H2O in the cytosol. 3-hydroxyacyl-[acyl-carrier-protein] dehydratase (n-C4:0) (EC 4.2.1.59), no gene assigned. MetaNetX MNXR71008.
- But-2-enoyl-[acyl-carrier protein] + H+ + NADH => Butyryl-ACP (n-C4:0ACP) + NAD+ in the cytosol. enoyl-[acyl-carrier-protein] reductase (NADH) (n-C4:0) (EC 1.3.1.9), no gene assigned.
- Butyryl-ACP (n-C4:0ACP) + H+ + Malonyl-[acyl-carrier protein] => 3-Oxohexanoyl-[acyl-carrier protein] + acyl carrier protein + CO2 in the cytosol. 3-oxoacyl-[acyl-carrier-protein] synthase (n-C6:0) (EC 2.3.1.41), encoded by CN56_RS05075 and CN56_RS05100. MetaNetX MNXR81385.
- 3-Oxohexanoyl-[acyl-carrier protein] + H+ + NADPH <=> (R)-3-Hydroxyhexanoyl-[acyl-carrier protein] + NADP+ in the cytosol. 3-oxoacyl-[acyl-carrier-protein] reductase (n-C6:0) (EC 1.1.1.100), encoded by CN56_RS05095. MetaNetX MNXR68190.
- (R)-3-Hydroxyhexanoyl-[acyl-carrier protein] => H2O + trans-Hex-2-enoyl-[acyl-carrier protein] in the cytosol. 3-hydroxyacyl-[acyl-carrier-protein] dehydratase (n-C6:0) (EC 4.2.1.59), no gene assigned. MetaNetX MNXR68177.
- H+ + NADH + trans-Hex-2-enoyl-[acyl-carrier protein] => Hexanoyl-ACP (n-C6:0ACP) + NAD+ in the cytosol. enoyl-[acyl-carrier-protein] reductase (NADH) (n-C6:0) (EC 1.3.1.9), no gene assigned. MetaNetX MNXR68780.
- H+ + Hexanoyl-ACP (n-C6:0ACP) + Malonyl-[acyl-carrier protein] => 3-Oxooctanoyl-[acyl-carrier protein] + acyl carrier protein + CO2 in the cytosol. 3-oxoacyl-[acyl-carrier-protein] synthase (n-C8:0) (EC 2.3.1.41), encoded by CN56_RS05075 and CN56_RS05100. MetaNetX MNXR81386.
- 3-Oxooctanoyl-[acyl-carrier protein] + H+ + NADPH <=> (R)-3-Hydroxyoctanoyl-[acyl-carrier protein] + NADP+ in the cytosol. 3-oxoacyl-[acyl-carrier-protein] reductase (n-C8:0) (EC 1.1.1.100), encoded by CN56_RS05095. MetaNetX MNXR68191.
- (R)-3-Hydroxyoctanoyl-[acyl-carrier protein] => H2O + trans-Oct-2-enoyl-[acyl-carrier protein] in the cytosol. 3-hydroxyacyl-[acyl-carrier-protein] dehydratase (n-C8:0) (EC 4.2.1.59), no gene assigned. MetaNetX MNXR68178.
- H+ + NADH + trans-Oct-2-enoyl-[acyl-carrier protein] => NAD+ + Octanoyl-ACP (n-C8:0ACP) in the cytosol. enoyl-[acyl-carrier-protein] reductase (NADH) (n-C8:0) (EC 1.3.1.9), no gene assigned. MetaNetX MNXR68782.
- H+ + Malonyl-[acyl-carrier protein] + Octanoyl-ACP (n-C8:0ACP) => 3-Oxodecanoyl-[acyl-carrier protein] + acyl carrier protein + CO2 in the cytosol. 3-oxoacyl-[acyl-carrier-protein] synthase (n-C10:0) (EC 2.3.1.41), encoded by CN56_RS05100 and CN56_RS05075. MetaNetX MNXR81380.
- 3-Oxodecanoyl-[acyl-carrier protein] + H+ + NADPH <=> (R)-3-Hydroxydecanoyl-[acyl-carrier protein] + NADP+ in the cytosol. 3-oxoacyl-[acyl-carrier-protein] reductase (n-C10:0) (EC 1.1.1.100), encoded by CN56_RS05095. MetaNetX MNXR68183.
- (R)-3-Hydroxydecanoyl-[acyl-carrier protein] => H2O + trans-Dec-2-enoyl-[acyl-carrier protein] in the cytosol. 3-hydroxyacyl-[acyl-carrier-protein] dehydratase (n-C10:0) (EC 4.2.1.59), no gene assigned. MetaNetX MNXR68167.
- H+ + NADH + trans-Dec-2-enoyl-[acyl-carrier protein] => Decanoyl-ACP (n-C10:0ACP) + NAD+ in the cytosol. enoyl-[acyl-carrier-protein] reductase (NADH) (n-C10:0) (EC 1.3.1.9), no gene assigned. MetaNetX MNXR68768.
- Decanoyl-ACP (n-C10:0ACP) + H+ + Malonyl-[acyl-carrier protein] => 3-Oxododecanoyl-[acyl-carrier protein] + acyl carrier protein + CO2 in the cytosol. 3-oxoacyl-[acyl-carrier-protein] synthase (n-C12:0) (EC 2.3.1.41), encoded by CN56_RS05075 and CN56_RS05100. MetaNetX MNXR81381.
- 3-Oxododecanoyl-[acyl-carrier protein] + H+ + NADPH <=> (R)-3-Hydroxydodecanoyl-[acyl-carrier protein] + NADP+ in the cytosol. 3-oxoacyl-[acyl-carrier-protein] reductase (n-C12:0) (EC 1.1.1.100), encoded by CN56_RS05095. MetaNetX MNXR68184.
- (R)-3-Hydroxydodecanoyl-[acyl-carrier protein] => H2O + trans-Dodec-2-enoyl-[acyl-carrier protein] in the cytosol. 3-hydroxyacyl-[acyl-carrier-protein] dehydratase (n-C12:0) (EC 4.2.1.59), no gene assigned. MetaNetX MNXR68168.
- H+ + NADH + trans-Dodec-2-enoyl-[acyl-carrier protein] => Dodecanoyl-ACP (n-C12:0ACP) + NAD+ in the cytosol. enoyl-[acyl-carrier-protein] reductase (NADH) (n-C12:0) (EC 1.3.1.9), no gene assigned. MetaNetX MNXR68770.
- Dodecanoyl-ACP (n-C12:0ACP) + H+ + Malonyl-[acyl-carrier protein] => 3-Oxotetradecanoyl-[acyl-carrier protein] + acyl carrier protein + CO2 in the cytosol. 3-oxoacyl-[acyl-carrier-protein] synthase (n-C14:0) (EC 2.3.1.41), encoded by CN56_RS05075 and CN56_RS05100. MetaNetX MNXR81382.
- 3-Oxotetradecanoyl-[acyl-carrier protein] + H+ + NADPH <=> (R)-3-Hydroxytetradecanoyl-[acyl-carrier protein] + NADP+ in the cytosol. 3-oxoacyl-[acyl-carrier-protein] reductase (n-C14:0) (EC 1.1.1.100), encoded by CN56_RS05095. MetaNetX MNXR68185.
- (R)-3-Hydroxytetradecanoyl-[acyl-carrier protein] => H2O + trans-Tetradec-2-enoyl-[acyl-carrier protein] in the cytosol. 3-hydroxyacyl-[acyl-carrier-protein] dehydratase (n-C14:0) (EC 4.2.1.59), no gene assigned. MetaNetX MNXR68170.
- H+ + NADH + trans-Tetradec-2-enoyl-[acyl-carrier protein] => Myristoyl-ACP (n-C14:0ACP) + NAD+ in the cytosol. enoyl-[acyl-carrier-protein] reductase (NADH) (n-C14:0) (EC 1.3.1.9), no gene assigned. MetaNetX MNXR68773.
- H+ + Malonyl-[acyl-carrier protein] + Myristoyl-ACP (n-C14:0ACP) => 3-Oxohexadecanoyl-[acyl-carrier protein] + acyl carrier protein + CO2 in the cytosol. 3-oxoacyl-[acyl-carrier-protein] synthase (n-C16:0) (EC 2.3.1.41), encoded by CN56_RS05075 and CN56_RS05100. MetaNetX MNXR81383.
- 3-Oxohexadecanoyl-[acyl-carrier protein] + H+ + NADPH <=> R-3-hydroxypalmitoyl-[acyl-carrier protein] + NADP+ in the cytosol. 3-oxoacyl-[acyl-carrier-protein] reductase (n-C16:0) (EC 1.1.1.100), encoded by CN56_RS05095. MetaNetX MNXR68186.
- R-3-hydroxypalmitoyl-[acyl-carrier protein] => H2O + trans-Hexadec-2-enoyl-[acyl-carrier protein] in the cytosol. 3-hydroxyacyl-[acyl-carrier-protein] dehydratase (n-C16:0) (EC 4.2.1.59), no gene assigned. MetaNetX MNXR68172.
- H+ + NADH + trans-Hexadec-2-enoyl-[acyl-carrier protein] => NAD+ + Palmitoyl-ACP (n-C16:0ACP) in the cytosol. enoyl-[acyl-carrier-protein] reductase (NADH) (n-C16:0) (EC 1.3.1.9), no gene assigned. MetaNetX MNXR74372.
- H+ + Malonyl-[acyl-carrier protein] + Palmitoyl-ACP (n-C16:0ACP) => 3-Oxooctadecanoyl-[acyl-carrier protein] + acyl carrier protein + CO2 in the cytosol. 3-oxoacyl-[acyl-carrier-protein] synthase (n-C18:0) (EC 2.3.1.41), encoded by CN56_RS05075 and CN56_RS05100. MetaNetX MNXR79893.
- 3-Oxooctadecanoyl-[acyl-carrier protein] + H+ + NADPH <=> (R)-3-Hydroxyoctadecanoyl-[acyl-carrier protein] + NADP+ in the cytosol. 3-oxoacyl-[acyl-carrier-protein] reductase (n-C18:0) (EC 1.1.1.100), encoded by CN56_RS05095. MetaNetX MNXR27735.
- (R)-3-Hydroxyoctadecanoyl-[acyl-carrier protein] => H2O + trans-octadec-2-enoyl-[acyl-carrier protein] in the cytosol. 3-hydroxyacyl-[acyl-carrier-protein] dehydratase (n-C18:0) (EC 4.2.1.59), no gene assigned. MetaNetX MNXR27736.
- H+ + NADH + trans-octadec-2-enoyl-[acyl-carrier protein] => NAD+ + Octadecanoyl-ACP (n-C18:0ACP) in the cytosol. enoyl-[acyl-carrier-protein] reductase (NADH) (n-C18:0) (EC 1.3.1.9), no gene assigned. MetaNetX MNXR27738.

Genes: CN56_RS05095, CN56_RS05100, CN56_RS05075

Subsystem: Fatty acid synthesis